molybdenum cofactor biosynthesis in an organism or community that the file does not name
Subsystem of 180_genome (pavan-kumar-s/community_modelling), a genome-scale metabolic model of an organism or community that the file does not name. It holds 3 reactions and 37 genes.

reaction | equation | compartment | EC | gene rule | PMID
rxn00062_c0: ATP phosphohydrolase (protein-secreting) | H2O + ATP => Phosphate + H+ + ADP | cytosol | 7.6.2.2, 3.6.3.44 | (NODE_1_1327498_1325747 or NODE_1_745856_744357 or NODE_1_451783_453153) and (NODE_1_10674_11825 or NODE_2_262923_264104 or NODE_2_126254_125052) and (NODE_1_743397_742081 or NODE_1_1325725_1324358) and (NODE_1_364436_365503 or NODE_1_1328854_1327883) and NODE_1_1736801_1734003 and NODE_1_924128_923385 and (NODE_1_1863221_1861503 or NODE_1_1095585_1094323 or NODE_1_88835_87102 or NODE_1_297703_299259 or NODE_1_90541_88868 or NODE_1_1873998_1872481 or NODE_1_2215709_2214972 or NODE_1_1960437_1961957 or NODE_1_2131118_2129484 or NODE_1_965521_964772 or NODE_1_530328_528874 or NODE_1_214729_213980 or NODE_1_1246678_1245920 or NODE_1_37082_38242 or NODE_1_2230661_2231422 or NODE_1_1790380_1789460 or NODE_1_182665_183411 or NODE_1_1789481_1788564 or NODE_1_1250240_1249491 or NODE_1_2266413_2267960 or NODE_1_1251214_1250279 or NODE_1_2127306_2128007) | -
rxn05149_c0: ABC-type manganese permease complex | H2O [cytosol] + ATP [cytosol] + Mn2+ [extracellular space] => Phosphate [cytosol] + H+ [cytosol] + ADP [cytosol] + Mn2+ [cytosol] | several | 3.6.3.35, 3.A.1.15.-, 7.2.2.c | NODE_1_1873998_1872481 or NODE_1_297703_299259 or NODE_1_1960437_1961957 or NODE_1_2131118_2129484 or NODE_1_530328_528874 or NODE_1_214729_213980 or NODE_1_1246678_1245920 or NODE_1_2230661_2231422 or NODE_1_182665_183411 or NODE_1_2266413_2267960 or NODE_1_165136_167718 or NODE_1_822885_820297 or NODE_1_1265078_1262451 | -
rxn05619_c0: ATP phosphohydrolase (molybdate-importing) | H2O [cytosol] + ATP [cytosol] + Molybdate [extracellular space] => Phosphate [cytosol] + H+ [cytosol] + ADP [cytosol] + Molybdate [cytosol] | several | 3.6.3.29, 3.A.1.8.- | NODE_1_1873998_1872481 or NODE_1_297703_299259 or NODE_1_1960437_1961957 or NODE_1_2131118_2129484 or NODE_1_530328_528874 or NODE_1_214729_213980 or NODE_1_1246678_1245920 or NODE_1_2230661_2231422 or NODE_1_182665_183411 or NODE_1_2266413_2267960 | -

Genes: NODE_1_1327498_1325747, NODE_1_745856_744357, NODE_1_451783_453153, NODE_1_10674_11825, NODE_2_262923_264104, NODE_2_126254_125052, NODE_1_743397_742081, NODE_1_1325725_1324358, NODE_1_364436_365503, NODE_1_1328854_1327883, NODE_1_1736801_1734003, NODE_1_924128_923385, NODE_1_1863221_1861503, NODE_1_1095585_1094323, NODE_1_88835_87102, NODE_1_297703_299259, NODE_1_90541_88868, NODE_1_1873998_1872481, NODE_1_2215709_2214972, NODE_1_1960437_1961957, NODE_1_2131118_2129484, NODE_1_965521_964772, NODE_1_530328_528874, NODE_1_214729_213980, NODE_1_1246678_1245920, NODE_1_37082_38242, NODE_1_2230661_2231422, NODE_1_1790380_1789460, NODE_1_182665_183411, NODE_1_1789481_1788564, NODE_1_1250240_1249491, NODE_1_2266413_2267960, NODE_1_1251214_1250279, NODE_1_2127306_2128007, NODE_1_165136_167718, NODE_1_822885_820297, NODE_1_1265078_1262451